One subsystem of Lactobacillus plantarum strain CAUH2 (Tjmoutinho/Lactobacillus), a genome-scale metabolic model of Lactiplantibacillus plantarum: 10 reactions and 15 genes.
The model file names no subsystems; reactions are grouped by the subsystem or pathway that their identifiers have in BiGG, VMH, KEGG or MetaCyc, so a group may be only a fragment of its pathway.

- ATP + Glucose-1-phosphate ⇌ PPi + ADPglucose in the cytosol. ATP:alpha-D-glucose-1-phosphate adenylyltransferase (EC 2.7.7.27), encoded by 1590_._195_._peg_._20 and 1590_._195_._peg_._21.
- Phosphate + TRHL ⇌ D-Glucose + beta-D-Glucose 1-phosphate in the cytosol. alpha,alpha-Trehalose:orthophosphate beta-D-glucosyltransferase (EC 2.4.1.64), encoded by 1590_._195_._peg_._1508 or 1590_._195_._peg_._157.
- Phosphate + Maltose ⇌ D-Glucose + beta-D-Glucose 1-phosphate in the cytosol. Maltose:phosphate 1-beta-D-glucosyltransferase (EC 2.4.1.8), encoded by 1590_._195_._peg_._1508 or 1590_._195_._peg_._157.
- H2O + Trehalose 6-phosphate ⇌ D-Glucose + D-glucose-6-phosphate in the cytosol. alpha,alpha-Trehalose-6-phosphate phosphoglucohydrolase (EC 3.2.1.122, 3.2.1.93), encoded by 1590_._195_._peg_._2023 or 1590_._195_._peg_._230.
- H2O + Amylotriose ⇌ D-Glucose + Maltose in the cytosol. Maltodextrin glucosidase (maltotriose) (EC 2.4.1.8, 3.2.1.20), encoded by 1590_._195_._peg_._150 or 1590_._195_._peg_._164 or 1590_._195_._peg_._167.
- H2O + Maltose → 2 D-Glucose in the cytosol. maltose glucohydrolase (EC 3.2.1.20), encoded by (1590_._195_._peg_._150 or 1590_._195_._peg_._164 or 1590_._195_._peg_._167) or 1590_._195_._peg_._3018 or 1590_._195_._peg_._3113.
- beta-D-Glucose 1-phosphate ⇌ beta-D-Glucose 6-phosphate in the cytosol. beta-D-Glucose 1-phosphate 1,6-phosphomutase (EC 5.4.2.6), encoded by (1590_._195_._peg_._27 or 1590_._195_._peg_._55) or (1590_._195_._peg_._27 or 1590_._195_._peg_._55).
- H2O + CELB → 2 beta-D-Glucose in the cytosol. cellobiose glucohydrolase (EC 3.2.1.21), encoded by 1590_._195_._peg_._3111.
- H+ + Glucose-1-phosphate + 1,3-Bisphospho-D-glycerate ⇌ 3-Phosphoglycerate + alpha-D-glucose-1,6-biphosphate in the cytosol. 3-phospho-D-glyceroyl-phosphate:alpha-D-glucose-1-phosphate 6-phosphotransferase (EC 2.7.1.106), encoded by 1590_._195_._peg_._1651.
- H2O + CELB → 2 D-Glucose in the cytosol. cellobiose glucohydrolase (EC 3.2.1.21, 3.2.1.74), encoded by 1590_._195_._peg_._3111.

Genes: 1590_._195_._peg_._150, 1590_._195_._peg_._164, 1590_._195_._peg_._167, 1590_._195_._peg_._3018, 1590_._195_._peg_._3113, 1590_._195_._peg_._20, 1590_._195_._peg_._21, 1590_._195_._peg_._1508, 1590_._195_._peg_._157, 1590_._195_._peg_._3111, 1590_._195_._peg_._1651, 1590_._195_._peg_._27, 1590_._195_._peg_._55, 1590_._195_._peg_._2023, 1590_._195_._peg_._230

Subsystem: Starch and sucrose metabolism